Sulfur metabolism in Helicobacter pylori NQ367
Subsystem of AGORA2 Helicobacter pylori NQ367, a genome-scale metabolic model of Helicobacter pylori NQ367, version 2.01. It holds 5 reactions and 7 genes.
Reactions are grouped by the subsystem they have in other AGORA2 strains.

reaction | equation | compartment | EC | gene rule | PMID
S-Alkyl-L-cysteine S-oxide alkyl-sulfenate-lyase | S-Alkyl-L-cysteine S-oxide ⇌ 2-aminoacrylic acid + Alkyl sulfenate | cytoplasm | - | WP_001242844.1 | -
thiol-containing-reductant:hydroperoxide oxidoreductase | 2 Aryl thiol + Hydroperoxide ⇌ H2O + alcohol + Oxidized thiol-containing reductant (R-S-S-R) | cytoplasm | - | WP_000412959.1 | -
2-mercaptoethanesulfonate,acetoacetate:NADP+ oxidoreductase | Acetoacetate + Coenzyme M + NADP+ ⇌ CO2 + NADPH + 2-(2-Oxopropylthio)ethanesulfonate | cytoplasm | - | WP_000564439.1 | -
Thioredoxin reductase (EC 1.8.1.9) | H+ + NADPH + Oxidized thioredoxin ⇌ NADP+ + Reduced thioredoxin | cytoplasm | 1.8.1.9 | HPNQ367_RS07300 | -
Thiosulfate thiol sulfurtransferase | 2 Reduced glutathione + thiosulfate(2-) ⇌ Oxidized glutathione + Hydrogen sulfide + Sulfite | cytoplasm | - | WP_001201083.1 or HPNQ367_RS00170 or HPNQ367_RS02235 | -

Genes: WP_001242844.1, WP_000412959.1, WP_000564439.1, HPNQ367_RS07300, WP_001201083.1, HPNQ367_RS00170, HPNQ367_RS02235